One subsystem of lane122s000600_bin.4.o (franciscozorrilla/soil_auxo), a genome-scale metabolic model of an organism or community that the file does not name: 14 reactions and 16 genes.
The model file names no subsystems; reactions are grouped by the subsystem or pathway that their identifiers have in BiGG, VMH, KEGG or MetaCyc, so a group may be only a fragment of its pathway.

reaction | equation | compartment | EC | gene rule | PMID
Alcohol dehydrogenase (ethanol, NADP) | Ethanol + NADP+ <=> Acetaldehyde + H+ + NADPH | cytosol | 1.1.1.1, 1.1.1.184, 1.1.1.2, 1.1.1.21, 1.1.1.71 | k141_392238_flag_1_multi_5_6917_len_15600_13 | -
Enolase | D-Glycerate 2-phosphate <=> H2O + Phosphoenolpyruvate | cytosol | 4.2.1.11 | k141_428201_flag_1_multi_4_0000_len_4556_5 | -
Pyruvate kinase | ADP + H+ + Phosphoenolpyruvate => ATP + Pyruvate | cytosol | 2.7.1.40 | k141_337244_flag_1_multi_5_0000_len_8283_7 or k141_420059_flag_1_multi_3_9069_len_8712_9 | -
Pyruvate dehydrogenase | CoA + NAD+ + Pyruvate => Acetyl-CoA + CO2 + NADH | cytosol | 1.2.1.51, 1.2.4.1, 1.8.1.4, 2.3.1.12 | (k141_106911_flag_1_multi_3_0000_len_4543_3 and k141_106911_flag_1_multi_3_0000_len_4543_4) or (k141_264325_flag_0_multi_2_9962_len_6488_3 and k141_79071_flag_1_multi_6_0000_len_9886_10) | -
Phosphoenolpyruvate synthase | ATP + H2O + Pyruvate => AMP + 2 H+ + Phosphoenolpyruvate + Phosphate | cytosol | 2.7.9.2 | k141_249215_flag_1_multi_2_8942_len_6454_1 | -
Fructose-bisphosphatase | D-Fructose 1,6-bisphosphate + H2O => D-Fructose 6-phosphate + Phosphate | cytosol | 3.1.3.11 | k141_433283_flag_1_multi_5_0000_len_6111_5 | -
Glucose 6 phosphate isomerase | Beta D glucose 6 phosphate <=> D-Fructose 6-phosphate | cytosol | 5.3.1.9 | k141_539365_flag_1_multi_4_0000_len_8815_3 | -
Glucose-6-phosphate isomerase | D-Glucose 6-phosphate <=> D-Fructose 6-phosphate | cytosol | 5.3.1.9 | k141_539365_flag_1_multi_4_0000_len_8815_3 | -
Hexokinase (D-glucose:ATP) | ATP + D-Glucose => ADP + D-Glucose 6-phosphate + H+ | cytosol | 2.7.1.1, 2.7.1.2 | k141_375865_flag_1_multi_5_0000_len_9925_3 | -
Phosphoenolpyruvate carboxykinase (GTP) | GTP + Oxaloacetate => CO2 + GDP + Phosphoenolpyruvate | cytosol | 4.1.1.32 | k141_540396_flag_1_multi_5_0000_len_17252_18 | -
Phosphoglycerate mutase | D-Glycerate 2-phosphate <=> 3-Phospho-D-glycerate | cytosol | 5.4.2.1, 5.4.2.11, 5.4.2.12 | k141_2714_flag_1_multi_6_0000_len_21297_5 | -
Phosphoglycerate kinase | 3-Phospho-D-glycerate + ATP <=> 3-Phospho-D-glyceroyl phosphate + ADP | cytosol | 2.7.2.3 | k141_337244_flag_1_multi_5_0000_len_8283_6 | -
Glyceraldehyde-3-phosphate dehydrogenase | Glyceraldehyde 3-phosphate + NAD+ + Phosphate <=> 3-Phospho-D-glyceroyl phosphate + H+ + NADH | cytosol | 1.2.1.12, 1.2.1.59 | - | -
Triose-phosphate isomerase | Dihydroxyacetone phosphate <=> Glyceraldehyde 3-phosphate | cytosol | 5.3.1.1 | k141_426567_flag_1_multi_4_0000_len_5406_8 | -

Genes: k141_392238_flag_1_multi_5_6917_len_15600_13, k141_428201_flag_1_multi_4_0000_len_4556_5, k141_433283_flag_1_multi_5_0000_len_6111_5, k141_539365_flag_1_multi_4_0000_len_8815_3, k141_375865_flag_1_multi_5_0000_len_9925_3, k141_106911_flag_1_multi_3_0000_len_4543_3, k141_106911_flag_1_multi_3_0000_len_4543_4, k141_264325_flag_0_multi_2_9962_len_6488_3, k141_79071_flag_1_multi_6_0000_len_9886_10, k141_540396_flag_1_multi_5_0000_len_17252_18, k141_337244_flag_1_multi_5_0000_len_8283_6, k141_2714_flag_1_multi_6_0000_len_21297_5, k141_249215_flag_1_multi_2_8942_len_6454_1, k141_337244_flag_1_multi_5_0000_len_8283_7, k141_420059_flag_1_multi_3_9069_len_8712_9, k141_426567_flag_1_multi_4_0000_len_5406_8

Subsystem: Glycolysis / Gluconeogenesis